AGORA2 Enterococcus faecium EnGen0316: Purine synthesis
Organism: Enterococcus faecium EnGen0316
11 reactions and 13 genes.

reaction | equation | compartment | EC | gene rule | PMID
adenylsuccinate lyase | N6-(1,2-Dicarboxyethyl)-AMP ⇌ AMP + Fumarate | cytosol | 4.3.2.2 | (purB [WP_002288023.1] or UKG_RS17460) or (UKG_RS17460 or purB [WP_002288023.1]) | -
adenylosuccinate lyase | (S)-2-[5-Amino-1-(5-phospho-D-ribosyl)imidazole-4-carboxamido]succinate ⇌ 5-Amino-1-(5-Phospho-D-ribosyl)imidazole-4-carboxamide + Fumarate | cytosol | 4.3.2.2 | (purB [WP_002288023.1] or UKG_RS17460) or (UKG_RS17460 or purB [WP_002288023.1]) | -
Phosphoribosylaminoimidazolecarboxamide Formyltransferase | 10-Formyltetrahydrofolate + 5-Amino-1-(5-Phospho-D-ribosyl)imidazole-4-carboxamide ⇌ 5-Formamido-1-(5-phospho-D-ribosyl)imidazole-4-carboxamide + 5,6,7,8-Tetrahydrofolate | cytosol | 2.1.2.3 | 1158647.3.2535_12.peg | -
IMP Cyclohydrolase | H2O + IMP ⇌ 5-Formamido-1-(5-phospho-D-ribosyl)imidazole-4-carboxamide | cytosol | 2.1.2.3, 3.5.4.10 | 1158647.3.2535_12.peg | -
Glutamine Phosphoribosyldiphosphate Amidotransferase | L-glutamine + H2O + 5-Phospho-alpha-D-ribose 1-diphosphate → L-glutamate + Diphosphate + 5-Phospho-beta-D-ribosylamine | cytosol | 2.4.2.14 | 1158647.3.2538.peg | -
phosphoribosylglycinamide synthetase | ATP + Glycine + 5-Phospho-beta-D-ribosylamine → ADP + N1-(5-Phospho-D-ribosyl)glycinamide + H+ + phosphate | cytosol | 6.3.4.13 | 1158647.3.2534.peg | -
phosphoribosylglycinamide formyltransferase, irreversible | 10-Formyltetrahydrofolate + N1-(5-Phospho-D-ribosyl)glycinamide → N2-Formyl-N1-(5-phospho-D-ribosyl)glycinamide + H+ + 5,6,7,8-Tetrahydrofolate | cytosol | 2.1.2.2 | 1158647.3.2536_3.peg | -
Phosphoribosylformylglycinamidine Synthase | ATP + N2-Formyl-N1-(5-phospho-D-ribosyl)glycinamide + L-glutamine + H2O → ADP + 2-(Formamido)-N1-(5-phospho-D-ribosyl)acetamidine + L-glutamate + H+ + phosphate | cytosol | 6.3.5.3 | 1158647.3.2539_5.peg or 1158647.3.2540_6.peg or 1158647.3.2541_7.peg | -
phosphoribosylaminoimidazole synthase | ATP + 2-(Formamido)-N1-(5-phospho-D-ribosyl)acetamidine → ADP + 5-amino-1-(5-phospho-D-ribosyl)imidazole + 2 H+ + phosphate | cytosol | 6.3.3.1 | 1158647.3.2537_8.peg | -
Phosphoribosylaminoimidazole carboxylase | 5-amino-1-(5-phospho-D-ribosyl)imidazole + ATP + Bicarbonate → 5-amino-1-(5-phospho-D-ribosyl)imidazole-4-carboxylate + ADP + H+ + phosphate | cytosol | 4.1.1.21 | 1158647.3.2545_9.peg or 1158647.3.2546_22.peg | -
phosphoribosylaminoimidazolesuccinocarboxamide synthase | 5-amino-1-(5-phospho-D-ribosyl)imidazole-4-carboxylate + L-aspartate + ATP → (S)-2-[5-Amino-1-(5-phospho-D-ribosyl)imidazole-4-carboxamido]succinate + ADP + H+ + phosphate | cytosol | 6.3.2.6 | 1158647.3.2542_10.peg | -

Genes: purB, UKG_RS17460, 1158647.3.2535_12.peg, 1158647.3.2545_9.peg, 1158647.3.2546_22.peg, 1158647.3.2536_3.peg, 1158647.3.2538.peg, 1158647.3.2534.peg, 1158647.3.2537_8.peg, 1158647.3.2542_10.peg, 1158647.3.2539_5.peg, 1158647.3.2540_6.peg, 1158647.3.2541_7.peg